Lactobacillus rhamnosus strain 526_LRHA (Tjmoutinho/Lactobacillus): Drug metabolism - cytochrome P450
Organism: Lacticaseibacillus rhamnosus
3 reactions and 2 genes.
The model file names no subsystems; reactions are grouped by the subsystem or pathway that their identifiers have in BiGG, VMH, KEGG or MetaCyc, so a group may be only a fragment of its pathway.

reaction | equation | compartment | EC | gene rule | PMID
4-hydroxy-5-phenyltetrahydro-1,3-oxazin-2-one:NAD+ oxidoreductase | NAD + 4-Hydroxy-5-phenyltetrahydro-1,3-oxazin-2-one <=> NADH + H+ + 5-Phenyl-1,3-oxazinane-2,4-dione | cytosol | 1.1.1.1 | 47715__SBML_DOThSBML_DOT__peg_._26 or 47715__SBML_DOThSBML_DOT__peg_._476 | -
alcophosphamide:NAD+ oxidoreductase | NADH + H+ + Aldophosphamide <=> NAD + Alcophosphamide | cytosol | 1.1.1.1 | 47715__SBML_DOThSBML_DOT__peg_._26 or 47715__SBML_DOThSBML_DOT__peg_._476 | -
2-phenyl-1,3-propanediol monocarbamate:NAD+ oxidoreductase | NAD + 2-Phenyl-1,3-propanediol monocarbamate <=> NADH + H+ + 3-Carbamoyl-2-phenylpropionaldehyde | cytosol | 1.1.1.1 | 47715__SBML_DOThSBML_DOT__peg_._26 or 47715__SBML_DOThSBML_DOT__peg_._476 | -

Genes: 47715__SBML_DOThSBML_DOT__peg_._26, 47715__SBML_DOThSBML_DOT__peg_._476